Transport, Outer Membrane Porin in Escherichia coli (genome 562.45678) (part 2 of 2)
Subsystem of BiGGr 562_45678, a genome-scale metabolic model of Escherichia coli (genome 562.45678). It holds 275 reactions and 8 genes.
The model file names no subsystems; reactions are grouped by the subsystem or pathway that their identifiers have in BiGG, VMH, KEGG or MetaCyc, so a group may be only a fragment of its pathway.

139. mannitol transport via diffusion (extracellular to periplasm) (MNLtex)
   D-mannitol [extracellular space] <=> D-mannitol [periplasm]
   Genes: LFMAKBMB_02370 or LFMAKBMB_01549 or LFMAKBMB_03568 or LFMAKBMB_02922

140. glucose 6-phosphate transport via diffusion (extracellular to periplasm) (G6Ptex)
   D-glucopyranose 6-phosphate(2-) [extracellular space] <=> D-glucopyranose 6-phosphate(2-) [periplasm]
   Genes: LFMAKBMB_03568 or LFMAKBMB_02922 or LFMAKBMB_02370 or LFMAKBMB_01549

141. sodium transport via diffusion (extracellular to periplasm) (NAtex)
   sodium(1+) [extracellular space] <=> sodium(1+) [periplasm]
   Genes: LFMAKBMB_03568 or LFMAKBMB_02922 or LFMAKBMB_02370 or LFMAKBMB_01549

142. molybdate transport via diffusion (extracellular to periplasm) (MOBDtex)
   molybdate [extracellular space] <=> molybdate [periplasm]
   Genes: LFMAKBMB_03568 or LFMAKBMB_02922 or LFMAKBMB_02370 or LFMAKBMB_01549

143. nickel transport via diffusion (extracellular to periplasm) (NI2tex)
   nickel(2+) [extracellular space] <=> nickel(2+) [periplasm]
   Genes: LFMAKBMB_03568 or LFMAKBMB_02922 or LFMAKBMB_02370 or LFMAKBMB_01549

144. Nicotinic acid transport via diffusion (extracellular to periplasm) (NACtex)
   nicotinate [extracellular space] <=> nicotinate [periplasm]
   Genes: LFMAKBMB_03568 or LFMAKBMB_02922 or LFMAKBMB_02370 or LFMAKBMB_01549

145. ammonia transport via diffusion (extracellular to periplasm) (NH4tex)
   ammonium [extracellular space] <=> ammonium [periplasm]
   Genes: LFMAKBMB_02370 or LFMAKBMB_01549 or LFMAKBMB_03568 or LFMAKBMB_02922

146. hydrogen peroxide transport via diffusion (external) (H2O2tex)
   hydrogen peroxide [extracellular space] <=> hydrogen peroxide [periplasm]
   Genes: LFMAKBMB_03568 or LFMAKBMB_02922 or LFMAKBMB_02370 or LFMAKBMB_01549

147. adenine transport via diffusion (extracellular to periplasm) (ADEtex)
   adenine [extracellular space] <=> adenine [periplasm]
   Genes: LFMAKBMB_03568 or LFMAKBMB_02922 or LFMAKBMB_02370 or LFMAKBMB_01549

148. arsenite transport via diffusion (extracellular to periplasm) (ASO3tex)
   arsenite(3-) [extracellular space] <=> arsenite(3-) [periplasm]
   Genes: LFMAKBMB_03568 or LFMAKBMB_02922 or LFMAKBMB_02370 or LFMAKBMB_01549

149. agmatine transport via diffusion (extracellular to periplasm) (AGMtex)
   agmatinium(2+) [extracellular space] <=> agmatinium(2+) [periplasm]
   Genes: LFMAKBMB_03568 or LFMAKBMB_02922 or LFMAKBMB_02370 or LFMAKBMB_01549

150. L-alanine transport via diffusion (extracellular to periplasm) (ALAtex)
   L-alanine [extracellular space] <=> L-alanine [periplasm]
   Genes: LFMAKBMB_03568 or LFMAKBMB_02370 or LFMAKBMB_01549 or LFMAKBMB_02922

151. beta-alanine transport via diffusion (extracellular to periplasm) (BALAtex)
   beta-alanine [extracellular space] <=> beta-alanine [periplasm]
   Genes: LFMAKBMB_03568 or LFMAKBMB_02922 or LFMAKBMB_02370 or LFMAKBMB_01549

152. D-Alanine transport via diffusion (extracellular to periplasm) (DALAtex)
   D-alanine [extracellular space] <=> D-alanine [periplasm]
   Genes: LFMAKBMB_03568 or LFMAKBMB_02922 or LFMAKBMB_02370 or LFMAKBMB_01549

153. 2-O-alpha-mannosyl-D-glycerate transport via diffusion (extracellular to periplasm) (MANGLYCtex)
   2-(alpha-D-mannosyl)-D-glycerate [extracellular space] <=> 2-(alpha-D-mannosyl)-D-glycerate [periplasm]
   Genes: LFMAKBMB_03568 or LFMAKBMB_02922 or LFMAKBMB_02370 or LFMAKBMB_01549

154. AMP transport via diffusion (extracellular to periplasm) (AMPtex)
   adenosine 5'-monophosphate(2-) [extracellular space] <=> adenosine 5'-monophosphate(2-) [periplasm]
   Genes: LFMAKBMB_01549 or LFMAKBMB_03568 or LFMAKBMB_02922 or LFMAKBMB_02370

155. D-fructuronate transport via diffusion (extracellular) (FRUURtex)
   D-fructofuranuronate [extracellular space] <=> D-fructofuranuronate [periplasm]
   Genes: LFMAKBMB_03568 or LFMAKBMB_02922 or LFMAKBMB_02370 or LFMAKBMB_01549

156. L-arabinose transport via diffusion (extracellular to periplasm) (ARBtex)
   aldehydo-L-arabinose [extracellular space] <=> aldehydo-L-arabinose [periplasm]
   Genes: LFMAKBMB_03568 or LFMAKBMB_02922 or LFMAKBMB_02370 or LFMAKBMB_01549

157. L-arginine transport via diffusion (extracellular to periplasm) (ARGtex)
   L-argininium(1+) [extracellular space] <=> L-argininium(1+) [periplasm]
   Genes: LFMAKBMB_03568 or LFMAKBMB_02922 or LFMAKBMB_02370 or LFMAKBMB_01549

158. L-ascorbate transport via diffusion (extracellular to periplasm) (ASCBtex)
   L-ascorbic acid [extracellular space] <=> L-ascorbic acid [periplasm]
   Genes: LFMAKBMB_03568 or LFMAKBMB_02922 or LFMAKBMB_02370 or LFMAKBMB_01549

159. D-glycerate transport via diffusion (extracellular to periplasm) (GLYCAtex)
   D-glycerate [extracellular space] <=> D-glycerate [periplasm]
   Genes: LFMAKBMB_03568 or LFMAKBMB_02922 or LFMAKBMB_02370 or LFMAKBMB_01549

160. Butyrate transport via diffusion (extracellular to periplasm) (BUTtex)
   butyrate [extracellular space] <=> butyrate [periplasm]
   Genes: LFMAKBMB_03568 or LFMAKBMB_02922 or LFMAKBMB_02370 or LFMAKBMB_01549

161. choline transport via diffusion (extracellular to periplasm) (CHLtex)
   choline [extracellular space] <=> choline [periplasm]
   Genes: LFMAKBMB_03568 or LFMAKBMB_02922 or LFMAKBMB_02370 or LFMAKBMB_01549

162. S-methyl-L-methionine transport via diffusion (extracellular to periplasm) (MMETtex)
   S-methyl-L-methionine [extracellular space] <=> S-methyl-L-methionine [periplasm]
   Genes: LFMAKBMB_03568 or LFMAKBMB_02922 or LFMAKBMB_02370 or LFMAKBMB_01549

163. iron (III) transport via diffusion (extracellular to periplasm) (FE3tex)
   iron(3+) [extracellular space] <=> iron(3+) [periplasm]
   Genes: LFMAKBMB_03568 or LFMAKBMB_02922 or LFMAKBMB_02370 or LFMAKBMB_01549

164. magnesium (Mg+2) transport via diffusion (extracellular to periplasm) (MG2tex)
   magnesium(2+) [extracellular space] <=> magnesium(2+) [periplasm]
   Genes: LFMAKBMB_03568 or LFMAKBMB_02922 or LFMAKBMB_02370 or LFMAKBMB_01549

165. zinc (Zn+2) transport via diffusion (extracellular to periplasm) (Zn2tex)
   zinc(2+) [extracellular space] <=> zinc(2+) [periplasm]
   Genes: LFMAKBMB_03568 or LFMAKBMB_02922 or LFMAKBMB_02370 or LFMAKBMB_01549

166. cadmium (Cd+2) transport via diffusion (extracellular to periplasm) (CD2tex)
   cadmium(2+) [extracellular space] <=> cadmium(2+) [periplasm]
   Genes: LFMAKBMB_03568 or LFMAKBMB_02922 or LFMAKBMB_02370 or LFMAKBMB_01549

167. CO2 transport via diffusion (extracellular to periplasm) (CO2tex)
   carbon dioxide [extracellular space] <=> carbon dioxide [periplasm]
   Genes: LFMAKBMB_03568 or LFMAKBMB_02922 or LFMAKBMB_02370 or LFMAKBMB_01549

168. L-carnitine transport via diffusion (extracellular to periplasm) (CRNtex)
   (R)-carnitine [extracellular space] <=> (R)-carnitine [periplasm]
   Genes: LFMAKBMB_03568 or LFMAKBMB_02922 or LFMAKBMB_02370 or LFMAKBMB_01549

169. cobalt (Co+2) transport via diffusion (extracellular to periplasm) (COBALT2tex)
   cobalt(2+) [extracellular space] <=> cobalt(2+) [periplasm]
   Genes: LFMAKBMB_03568 or LFMAKBMB_02922 or LFMAKBMB_02370 or LFMAKBMB_01549

170. deoxyinosine transport via diffusion (extracellular to periplasm) (DINStex)
   2'-deoxyinosine [extracellular space] <=> 2'-deoxyinosine [periplasm]
   Genes: LFMAKBMB_03568 or LFMAKBMB_02922 or LFMAKBMB_02370 or LFMAKBMB_01549

171. dIMP transport via diffusion (extracellular to periplasm) (DIMPtex)
   2'-deoxyinosine 5'-phosphate(2-) [extracellular space] <=> 2'-deoxyinosine 5'-phosphate(2-) [periplasm]
   Genes: LFMAKBMB_03568 or LFMAKBMB_02922 or LFMAKBMB_02370 or LFMAKBMB_01549

172. Dimethyl sulfide transport via diffusion (extracellular to periplasm) (DMStex)
   dimethyl sulfide [extracellular space] <=> dimethyl sulfide [periplasm]
   Genes: LFMAKBMB_03568 or LFMAKBMB_02922 or LFMAKBMB_02370 or LFMAKBMB_01549

173. cytosine transport via diffusion (extracellular to periplasm) (CSNtex)
   cytosine [extracellular space] <=> cytosine [periplasm]
   Genes: LFMAKBMB_03568 or LFMAKBMB_02922 or LFMAKBMB_02370 or LFMAKBMB_01549

174. Cyanate transport via diffusion (extracellular to periplasm) (CYNTtex)
   cyanate [extracellular space] <=> cyanate [periplasm]
   Genes: LFMAKBMB_01549 or LFMAKBMB_03568 or LFMAKBMB_02922 or LFMAKBMB_02370

175. mercury (Hg+2) transport via diffusion (extracellular to periplasm) (HG2tex)
   mercury(2+) [extracellular space] <=> mercury(2+) [periplasm]
   Genes: LFMAKBMB_03568 or LFMAKBMB_02922 or LFMAKBMB_02370 or LFMAKBMB_01549

176. xanthosine transport via diffusion (extracellular to periplasm) (XTSNtex)
   xanthosine [extracellular space] <=> xanthosine [periplasm]
   Genes: LFMAKBMB_03568 or LFMAKBMB_02922 or LFMAKBMB_02370 or LFMAKBMB_01549

177. L-cysteine transport via diffusion (extracellular to periplasm) (CYStex)
   L-cysteine zwitterion [extracellular space] <=> L-cysteine zwitterion [periplasm]
   Genes: LFMAKBMB_03568 or LFMAKBMB_02922 or LFMAKBMB_02370 or LFMAKBMB_01549

178. cytidine transport via diffusion (extracellular to periplasm) (CYTDtex)
   cytidine [extracellular space] <=> cytidine [periplasm]
   Genes: LFMAKBMB_03568 or LFMAKBMB_02922 or LFMAKBMB_02370 or LFMAKBMB_01549

179. LalaDgluMdapDala (pentapeptide) transport via diffusion (extracellular to periplasm) (__Ecoli_panGEMs__4PEPTtex)
   L-alanine-D-glutamate-meso-2,6-diaminoheptanedioate-D-alanine [extracellular space] <=> L-alanine-D-glutamate-meso-2,6-diaminoheptanedioate-D-alanine [periplasm]
   Genes: LFMAKBMB_03568 or LFMAKBMB_02922 or LFMAKBMB_02370 or LFMAKBMB_01549

180. Dihydroxyacetone transport via diffusion (extracellular to periplasm) (DHAtex)
   dihydroxyacetone [extracellular space] <=> dihydroxyacetone [periplasm]
   Genes: LFMAKBMB_03568 or LFMAKBMB_02922 or LFMAKBMB_02370 or LFMAKBMB_01549

181. ethanol transport via diffusion (extracellular to periplasm) (ETOHtex)
   ethanol [extracellular space] <=> ethanol [periplasm]
   Genes: LFMAKBMB_03568 or LFMAKBMB_02922 or LFMAKBMB_02370 or LFMAKBMB_01549

182. Decanoate transport via diffusion (extracellular to periplasm) (DCAtex)
   decanoate [extracellular space] <=> decanoate [periplasm]
   Genes: LFMAKBMB_03568 or LFMAKBMB_02922 or LFMAKBMB_02370 or LFMAKBMB_01549

183. acetoacetate transport via diffusion (extracellular to periplasm) (ACACtex)
   acetoacetate [extracellular space] <=> acetoacetate [periplasm]
   Genes: LFMAKBMB_03568 or LFMAKBMB_02922 or LFMAKBMB_02370 or LFMAKBMB_01549

184. deoxyguanosine transport via diffusion (extracellular to periplasm) (DGSNtex)
   2'-deoxyguanosine [extracellular space] <=> 2'-deoxyguanosine [periplasm]
   Genes: LFMAKBMB_03568 or LFMAKBMB_02922 or LFMAKBMB_02370 or LFMAKBMB_01549

185. h2s transport via diffusion (extracellular to periplasm) (H2Stex)
   hydrogen sulfide [extracellular space] <=> hydrogen sulfide [periplasm]
   Genes: LFMAKBMB_02370 or LFMAKBMB_01549 or LFMAKBMB_03568 or LFMAKBMB_02922

186. tyramine transport via diffusion (extracellular to periplasm) (TYMtex)
   tyraminium [extracellular space] <=> tyraminium [periplasm]
   Genes: LFMAKBMB_03568 or LFMAKBMB_02922 or LFMAKBMB_02370 or LFMAKBMB_01549

187. CMP transport via diffusion (extracellular to periplasm) (CMPtex)
   cytidine 5'-monophosphate(2-) [extracellular space] <=> cytidine 5'-monophosphate(2-) [periplasm]
   Genes: LFMAKBMB_03568 or LFMAKBMB_02922 or LFMAKBMB_02370 or LFMAKBMB_01549

188. dUMP transport via diffusion (extracellular to periplasm) (DUMPtex)
   dUMP(2-) [extracellular space] <=> dUMP(2-) [periplasm]
   Genes: LFMAKBMB_03568 or LFMAKBMB_02922 or LFMAKBMB_02370 or LFMAKBMB_01549

189. XMP transport via diffusion (extracellular to periplasm) (XMPtex)
   5'-xanthylate(2-) [extracellular space] <=> 5'-xanthylate(2-) [periplasm]
   Genes: LFMAKBMB_03568 or LFMAKBMB_02922 or LFMAKBMB_02370 or LFMAKBMB_01549

190. LalaDgluMdap (tripeptide) transport via diffusion (extracellular to periplasm) (__Ecoli_panGEMs__3PEPTtex)
   L-alanine-D-glutamate-meso-2,6-diaminoheptanedioate [extracellular space] <=> L-alanine-D-glutamate-meso-2,6-diaminoheptanedioate [periplasm]
   Genes: LFMAKBMB_03568 or LFMAKBMB_02922 or LFMAKBMB_02370 or LFMAKBMB_01549

191. GlcNAc-anhMurNAc transport via diffusion (extracellular to periplasm) (__Ecoli_panGEMs__ANHGMtex)
   N-Acetyl-D-glucosamine(anhydrous)N-Acetylmuramic acid [extracellular space] <=> N-Acetyl-D-glucosamine(anhydrous)N-Acetylmuramic acid [periplasm]
   Genes: LFMAKBMB_03568 or LFMAKBMB_02922 or LFMAKBMB_02370 or LFMAKBMB_01549

192. formaldehyde transport via diffusion (extracellular to periplasm) (FALDtex)
   formaldehyde [extracellular space] <=> formaldehyde [periplasm]
   Genes: LFMAKBMB_03568 or LFMAKBMB_02922 or LFMAKBMB_02370 or LFMAKBMB_01549

193. copper (Cu+2) transport via diffusion (extracellular to periplasm) (CU2tex)
   copper(2+) [extracellular space] <=> copper(2+) [periplasm]
   Genes: LFMAKBMB_02370 or LFMAKBMB_01549 or LFMAKBMB_03568 or LFMAKBMB_02922

194. chloride (Cl-1) transport via diffusion (extracellular to periplasm) (CLtex)
   chloride [extracellular space] <=> chloride [periplasm]
   Genes: LFMAKBMB_03568 or LFMAKBMB_02922 or LFMAKBMB_02370 or LFMAKBMB_01549

195. D-cysteine transport via diffusion (extracellular to periplasm) (CYSDtex)
   D-cysteine zwitterion [extracellular space] <=> D-cysteine zwitterion [periplasm]
   Genes: LFMAKBMB_03568 or LFMAKBMB_02922 or LFMAKBMB_02370 or LFMAKBMB_01549

196. GMP transport via diffusion (extracellular to periplasm) (GMPtex)
   guanosine 5'-monophosphate(2-) [extracellular space] <=> guanosine 5'-monophosphate(2-) [periplasm]
   Genes: LFMAKBMB_01549 or LFMAKBMB_03568 or LFMAKBMB_02922 or LFMAKBMB_02370

197. IMP transport via diffusion (extracellular to periplasm) (IMPtex)
   IMP(2-) [extracellular space] <=> IMP(2-) [periplasm]
   Genes: LFMAKBMB_03568 or LFMAKBMB_02922 or LFMAKBMB_02370 or LFMAKBMB_01549

198. glycero-3-phospho-1-inositol transport via diffusion (extracellular to periplasm) (G3PItex)
   1-(sn-glycero-3-O-phosphonato)-1D-myo-inositol [extracellular space] <=> 1-(sn-glycero-3-O-phosphonato)-1D-myo-inositol [periplasm]
   Genes: LFMAKBMB_03568 or LFMAKBMB_02922 or LFMAKBMB_02370 or LFMAKBMB_01549

199. glycerophoglycerol transport via diffusion (extracellular to periplasm) (G3PGtex)
   sn-glycero-3-phosphoglycerol(1-) [extracellular space] <=> sn-glycero-3-phosphoglycerol(1-) [periplasm]
   Genes: LFMAKBMB_03568 or LFMAKBMB_02922 or LFMAKBMB_02370 or LFMAKBMB_01549

200. glycero-3-phosphoethanolamine transport via diffusion (extracellular to periplasm) (G3PEtex)
   glycerophosphatidylethanolamine [extracellular space] <=> glycerophosphatidylethanolamine [periplasm]
   Genes: LFMAKBMB_02922 or LFMAKBMB_02370 or LFMAKBMB_01549 or LFMAKBMB_03568

201. glycero-3-phosphocholine transport via diffusion (extracellular to periplasm) (G3PCtex)
   choline alfoscerate [extracellular space] <=> choline alfoscerate [periplasm]
   Genes: LFMAKBMB_03568 or LFMAKBMB_02922 or LFMAKBMB_02370 or LFMAKBMB_01549

202. UMP transport via diffusion (extracellular to periplasm) (UMPtex)
   uridine 5'-monophosphate(2-) [extracellular space] <=> uridine 5'-monophosphate(2-) [periplasm]
   Genes: LFMAKBMB_02922 or LFMAKBMB_02370 or LFMAKBMB_01549 or LFMAKBMB_03568

203. D-glucose 1-phosphate transport via diffusion (G1Ptex)
   D-glucopyranose 1-phosphate(2-) [extracellular space] <=> D-glucopyranose 1-phosphate(2-) [periplasm]
   Genes: LFMAKBMB_03568 or LFMAKBMB_02922 or LFMAKBMB_02370 or LFMAKBMB_01549

204. shikimate transport via diffusion (extracellular to periplasm) (SKMtex)
   shikimate [extracellular space] <=> shikimate [periplasm]
   Genes: LFMAKBMB_03568 or LFMAKBMB_02922 or LFMAKBMB_02370 or LFMAKBMB_01549

205. Manganese (Mn+2) transport via diffusion (extracellular to periplasm) (MNtex)
   manganese(2+) [extracellular space] <=> manganese(2+) [periplasm]
   Genes: LFMAKBMB_03568 or LFMAKBMB_02922 or LFMAKBMB_02370 or LFMAKBMB_01549

206. D-galactose 1-phosphate transport via diffusion (extracellular to periplasm) (GAL1Ptex)
   alpha-D-galactose 1-phosphate(2-) [extracellular space] <=> alpha-D-galactose 1-phosphate(2-) [periplasm]
   Genes: LFMAKBMB_03568 or LFMAKBMB_02922 or LFMAKBMB_02370 or LFMAKBMB_01549

207. superoxide anion transport via diffusion (extracellular to periplasm) (O2Stex)
   superoxide [extracellular space] <=> superoxide [periplasm]
   Genes: LFMAKBMB_02370 or LFMAKBMB_01549 or LFMAKBMB_03568 or LFMAKBMB_02922

208. L-homoserine transport via diffusion (extracellular to periplasm) (HOMtex)
   L-homoserine [extracellular space] <=> L-homoserine [periplasm]
   Genes: LFMAKBMB_03568 or LFMAKBMB_02922 or LFMAKBMB_02370 or LFMAKBMB_01549

209. SO2 transport via diffusion (extracellular to periplasm) (SO2tex)
   sulfur dioxide [extracellular space] <=> sulfur dioxide [periplasm]
   Genes: LFMAKBMB_03568 or LFMAKBMB_02922 or LFMAKBMB_02370 or LFMAKBMB_01549

210. dAMP transport via diffusion (extracellular to periplasm) (DAMPtex)
   2'-deoxyadenosine 5'-monophosphate(2-) [extracellular space] <=> 2'-deoxyadenosine 5'-monophosphate(2-) [periplasm]
   Genes: LFMAKBMB_03568 or LFMAKBMB_02922 or LFMAKBMB_02370 or LFMAKBMB_01549

211. dCMP transport via diffusion (extracellular to periplasm) (DCMPtex)
   2'-deoxycytosine 5'-monophosphate(2-) [extracellular space] <=> 2'-deoxycytosine 5'-monophosphate(2-) [periplasm]
   Genes: LFMAKBMB_03568 or LFMAKBMB_02922 or LFMAKBMB_02370 or LFMAKBMB_01549

212. dGMP transport via diffusion (extracellular to periplasm) (DGMPtex)
   2'-deoxyguanosine 5'-monophosphate(2-) [extracellular space] <=> 2'-deoxyguanosine 5'-monophosphate(2-) [periplasm]
   Genes: LFMAKBMB_03568 or LFMAKBMB_02922 or LFMAKBMB_02370 or LFMAKBMB_01549

213. dTMP transport via diffusion (extracellular to periplasm) (DTMPtex)
   dTMP(2-) [extracellular space] <=> dTMP(2-) [periplasm]
   Genes: LFMAKBMB_03568 or LFMAKBMB_02922 or LFMAKBMB_02370 or LFMAKBMB_01549

214. O-Acetyl-L-serine transport via diffusion (extracellular to periplasm) (ACSERtex)
   O-acetyl-L-serine [extracellular space] <=> O-acetyl-L-serine [periplasm]
   Genes: LFMAKBMB_02370 or LFMAKBMB_01549 or LFMAKBMB_03568 or LFMAKBMB_02922

215. D-alanyl-D-alanine (DalaDala) transport via diffusion (extracellular to periplasm) (ALAALAtex)
   D-alanyl-D-alanine zwitterion [extracellular space] <=> D-alanyl-D-alanine zwitterion [periplasm]
   Genes: LFMAKBMB_03568 or LFMAKBMB_02922 or LFMAKBMB_02370 or LFMAKBMB_01549

216. Malate transport via diffusion (extracellular to periplasm) (MALtex)
   (S)-malate(2-) [extracellular space] <=> (S)-malate(2-) [periplasm]
   Genes: LFMAKBMB_03568 or LFMAKBMB_02922 or LFMAKBMB_02370 or LFMAKBMB_01549

217. nitrate transport via diffusion (extracellular to periplasm) (NO3tex)
   nitrate [extracellular space] <=> nitrate [periplasm]
   Genes: LFMAKBMB_02370 or LFMAKBMB_03568 or LFMAKBMB_02922 or LFMAKBMB_01549

218. ribose transport via diffusion (extracellular to periplasm) (RIBtex)
   D-ribofuranose [extracellular space] <=> D-ribofuranose [periplasm]
   Genes: LFMAKBMB_03568 or LFMAKBMB_02922 or LFMAKBMB_02370 or LFMAKBMB_01549

219. Thiamine transport via diffusion (extracellular to periplasm) (THMtex)
   thiamine(1+) [extracellular space] <=> thiamine(1+) [periplasm]
   Genes: LFMAKBMB_03568 or LFMAKBMB_02922 or LFMAKBMB_02370 or LFMAKBMB_01549

220. L-xylulose transport via diffusion (extracellular to periplasm) (XYLUtex)
   L-xylulose [extracellular space] <=> L-xylulose [periplasm]
   Genes: LFMAKBMB_03568 or LFMAKBMB_02922 or LFMAKBMB_02370 or LFMAKBMB_01549

221. Allose transport via diffusion (extracellular to periplasm) (ALLtex)
   aldehydo-D-allose [extracellular space] <=> aldehydo-D-allose [periplasm]
   Genes: LFMAKBMB_02922 or LFMAKBMB_03568 or LFMAKBMB_02370 or LFMAKBMB_01549

222. dihydroxyphenylacetaldehyde transport via diffusion (extracellular to periplasm) (34dhpactex)
   3,4-dihydroxyphenylacetaldehyde [extracellular space] <=> 3,4-dihydroxyphenylacetaldehyde [periplasm]
   Genes: LFMAKBMB_03568 or LFMAKBMB_02922 or LFMAKBMB_02370 or LFMAKBMB_01549

223. L-proline transport via diffusion (extracellular to periplasm) (PROtex)
   L-proline [extracellular space] <=> L-proline [periplasm]
   Genes: LFMAKBMB_02370 or LFMAKBMB_01549 or LFMAKBMB_03568 or LFMAKBMB_02922

224. 2,3-diaminopropionate transport via diffusion (__Ecoli_panGEMs__23DAPPAtex)
   2,3-diaminopropionate [extracellular space] <=> 2,3-diaminopropionate [periplasm]
   Genes: LFMAKBMB_03568 or LFMAKBMB_02922 or LFMAKBMB_02370 or LFMAKBMB_01549

225. guanosine transport via diffusion (extracellular to periplasm) (GSNtex)
   guanosine [extracellular space] <=> guanosine [periplasm]
   Genes: LFMAKBMB_03568 or LFMAKBMB_02922 or LFMAKBMB_02370 or LFMAKBMB_01549

226. D-sorbitol transport via diffusion (extracellular to periplasm) (SBTtex)
   D-glucitol [extracellular space] <=> D-glucitol [periplasm]
   Genes: LFMAKBMB_03568 or LFMAKBMB_02922 or LFMAKBMB_02370 or LFMAKBMB_01549

227. formate transport via diffusion (extracellular to periplasm) (FORtex)
   formate [extracellular space] <=> formate [periplasm]
   Genes: LFMAKBMB_03568 or LFMAKBMB_02922 or LFMAKBMB_02370 or LFMAKBMB_01549

228. glucose transport via diffusion (extracellular to periplasm) (GLCtex:2)
   D-glucopyranose [extracellular space] <=> D-glucopyranose [periplasm]
   Genes: LFMAKBMB_03568 or LFMAKBMB_02922 or LFMAKBMB_02370 or LFMAKBMB_01549

229. alpha-ketoglutarate transport via diffusion (extracellular to periplasm) (AKGtex)
   2-oxoglutarate(2-) [extracellular space] <=> 2-oxoglutarate(2-) [periplasm]
   Genes: LFMAKBMB_03568 or LFMAKBMB_02922 or LFMAKBMB_02370 or LFMAKBMB_01549

230. allantoin transport via diffusion (extracellular to periplasm) (ALLTNtex)
   1-(5-hydroxy-2-oxo-2,3-dihydroimidazol-4-yl)urea [extracellular space] <=> 1-(5-hydroxy-2-oxo-2,3-dihydroimidazol-4-yl)urea [periplasm]
   Genes: LFMAKBMB_03568 or LFMAKBMB_02922 or LFMAKBMB_02370 or LFMAKBMB_01549

231. L-asparagine transport via diffusion (extracellular to periplasm) (ASNtex)
   L-asparagine [extracellular space] <=> L-asparagine [periplasm]
   Genes: LFMAKBMB_03568 or LFMAKBMB_02922 or LFMAKBMB_02370 or LFMAKBMB_01549

232. propanal transport via diffusion (extracellular to periplasm) (PPALtex)
   propanal [extracellular space] <=> propanal [periplasm]
   Genes: LFMAKBMB_03568 or LFMAKBMB_02922 or LFMAKBMB_02370 or LFMAKBMB_01549

233. calcium (Ca+2) transport via diffusion (extracellular to periplasm) (CA2tex), EC 3.6.3.8
   calcium(2+) [extracellular space] <=> calcium(2+) [periplasm]
   Genes: LFMAKBMB_03568 or LFMAKBMB_02922 or LFMAKBMB_02370 or LFMAKBMB_01549

234. copper (Cu+1) transport via diffusion (extracellular to periplasm) (CUtex)
   copper(1+) [extracellular space] <=> copper(1+) [periplasm]
   Genes: LFMAKBMB_03568 or LFMAKBMB_02922 or LFMAKBMB_02370 or LFMAKBMB_01549

235. (R)-Propane-1,2-diol transport via diffusion (extracellular to periplasm) (12PPDRtex)
   (R)-propane-1,2-diol [extracellular space] <=> (R)-propane-1,2-diol [periplasm]
   Genes: LFMAKBMB_03568 or LFMAKBMB_02922 or LFMAKBMB_02370 or LFMAKBMB_01549

236. L-Prolinylglycine transport via diffusion (extracellular to periplasm) (PROGLYtex)
   L-prolinylglycine zwitterion [extracellular space] <=> L-prolinylglycine zwitterion [periplasm]
   Genes: LFMAKBMB_03568 or LFMAKBMB_02922 or LFMAKBMB_02370 or LFMAKBMB_01549

237. fructose 6-phosphate transport via diffusion (extracellular to periplasm) (F6Ptex)
   beta-D-fructofuranose 6-phosphate(2-) [extracellular space] <=> beta-D-fructofuranose 6-phosphate(2-) [periplasm]
   Genes: LFMAKBMB_03568 or LFMAKBMB_02922 or LFMAKBMB_02370 or LFMAKBMB_01549

238. D-glucosamine 6-phosphate transport via diffusion (extracellular to periplasm) (GAMAN6Ptex)
   alpha-D-glucosamine 6-phosphate(1-) [extracellular space] <=> alpha-D-glucosamine 6-phosphate(1-) [periplasm]
   Genes: LFMAKBMB_03568 or LFMAKBMB_02922 or LFMAKBMB_02370 or LFMAKBMB_01549

239. L-Cysteinylglycine transport via diffusion (extracellular to periplasm) (CGLYtex)
   L-cysteinylglycine zwitterion [extracellular space] <=> L-cysteinylglycine zwitterion [periplasm]
   Genes: LFMAKBMB_03568 or LFMAKBMB_02922 or LFMAKBMB_02370 or LFMAKBMB_01549

240. glutathione (ox) transport via diffusion (extracellular to periplasm) (GTHOXtex)
   glutathione disulfide(2-) [extracellular space] <=> glutathione disulfide(2-) [periplasm]
   Genes: LFMAKBMB_03568 or LFMAKBMB_02922 or LFMAKBMB_02370 or LFMAKBMB_01549

241. glutathione transport via diffusion (extracellular to periplasm) (GTHRDtex)
   glutathionate(1-) [extracellular space] <=> glutathionate(1-) [periplasm]
   Genes: LFMAKBMB_03568 or LFMAKBMB_02922 or LFMAKBMB_02370 or LFMAKBMB_01549

242. L-galactonate transport via diffusion (extracellular to periplasm) (GALCTNLtex)
   L-galactonate [extracellular space] <=> L-galactonate [periplasm]
   Genes: LFMAKBMB_01549 or LFMAKBMB_02370 or LFMAKBMB_02922 or LFMAKBMB_03568

243. D-Malate transport via diffusion (extracellular to periplasm) (MALDtex)
   (R)-malate(2-) [extracellular space] <=> (R)-malate(2-) [periplasm]
   Genes: LFMAKBMB_02370 or LFMAKBMB_01549 or LFMAKBMB_03568 or LFMAKBMB_02922

244. Orotate transport via diffusion (extracellular to periplasm) (OROTtex)
   orotate [extracellular space] <=> orotate [periplasm]
   Genes: LFMAKBMB_02370 or LFMAKBMB_02922 or LFMAKBMB_01549 or LFMAKBMB_03568

245. 5-Dehydro-D-gluconate transport via diffusion (extracellular to periplasm) (5DGLCNtex)
   5-dehydro-D-gluconate [extracellular space] <=> 5-dehydro-D-gluconate [periplasm]
   Genes: LFMAKBMB_02370 or LFMAKBMB_03568 or LFMAKBMB_02922 or LFMAKBMB_01549

246. tungstate transport via diffusion (extracellular to periplasm) (TUNGStex)
   tungstate [extracellular space] <=> tungstate [periplasm]
   Genes: LFMAKBMB_02922 or LFMAKBMB_01549 or LFMAKBMB_02370 or LFMAKBMB_03568

247. 5-Methylthio-D-ribose transport via proton diffusion (extracellular to periplasm) (5MTRtex)
   S-methyl-5-thio-D-ribofuranose [extracellular space] <=> S-methyl-5-thio-D-ribofuranose [periplasm]
   Genes: LFMAKBMB_02370 or LFMAKBMB_02922 or LFMAKBMB_01549 or LFMAKBMB_03568

248. propionate transport via diffusion (PPAtex)
   propionate [extracellular space] <=> propionate [periplasm]
   Genes: LFMAKBMB_03568 or LFMAKBMB_02370 or LFMAKBMB_02922 or LFMAKBMB_01549

249. psicoselysine transporter via diffusion (extracellular) (PSCLYStex)
   psicosyllysine(1+) [extracellular space] <=> psicosyllysine(1+) [periplasm]
   Genes: LFMAKBMB_02922 or LFMAKBMB_01549 or LFMAKBMB_02370 or LFMAKBMB_03568

250. thymine transport via diffusion (extracellular to periplasm) (THYMtex)
   thymine [extracellular space] <=> thymine [periplasm]
   Genes: LFMAKBMB_03568 or LFMAKBMB_02370 or LFMAKBMB_01549 or LFMAKBMB_02922

251. L-alanyl-D-glutamate transport via diffusion (extracellular to periplasm) (LALADGLUtex)
   L-alanyl-D-glutamate(1-) [extracellular space] <=> L-alanyl-D-glutamate(1-) [periplasm]
   Genes: LFMAKBMB_01549 or LFMAKBMB_02370 or LFMAKBMB_03568 or LFMAKBMB_02922

252. 3-hydroxypropionate transport via diffusion (extracellular to periplasm) (3HPPtex)
   3-hydroxypropionate [extracellular space] <=> 3-hydroxypropionate [periplasm]
   Genes: LFMAKBMB_02370 or LFMAKBMB_02922 or LFMAKBMB_01549 or LFMAKBMB_03568

253. Minocycline transport via diffusion (extracellular to periplasm) (MINCYCtex)
   minocycline zwitterion [extracellular space] <=> minocycline zwitterion [periplasm]
   Genes: LFMAKBMB_02370 or LFMAKBMB_03568 or LFMAKBMB_02922 or LFMAKBMB_01549

254. Doxorubicin transport via diffusion (extracellular to periplasm) (DOXRBCNtex)
   doxorubicin [extracellular space] <=> doxorubicin [periplasm]
   Genes: LFMAKBMB_02922 or LFMAKBMB_01549 or LFMAKBMB_02370 or LFMAKBMB_03568

255. selenate transport via diffusion (extracellular to periplasm) (SELtex)
   selenate [extracellular space] <=> selenate [periplasm]
   Genes: LFMAKBMB_02370 or LFMAKBMB_02922 or LFMAKBMB_01549 or LFMAKBMB_03568

256. Methanol transport via diffusion (extracellular to periplasm) (MEOHtex)
   methanol [extracellular space] <=> methanol [periplasm]
   Genes: LFMAKBMB_02922 or LFMAKBMB_02370 or LFMAKBMB_01549 or LFMAKBMB_03568

257. Tetracycline transport via diffusion (extracellular to periplasm) (TTRCYCtex)
   tetracycline zwitterion [extracellular space] <=> tetracycline zwitterion [periplasm]
   Genes: LFMAKBMB_02922 or LFMAKBMB_03568 or LFMAKBMB_02370 or LFMAKBMB_01549

258. Chloramphenicol transport via diffusion (extracellular to periplasm) (CMtex)
   chloramphenicol [extracellular space] <=> chloramphenicol [periplasm]
   Genes: LFMAKBMB_01549 or LFMAKBMB_02922 or LFMAKBMB_02370 or LFMAKBMB_03568

259. L-alanyl-L-glutamate transport via diffusion (extracellular to periplasm) (LALALGLUtex)
   L-alanyl-L-glutamate(1-) [extracellular space] <=> L-alanyl-L-glutamate(1-) [periplasm]
   Genes: LFMAKBMB_02370 or LFMAKBMB_03568 or LFMAKBMB_02922 or LFMAKBMB_01549

260. selenite transport via diffusion (extracellular to periplasm) (SLNTtex)
   selenite(2-) [extracellular space] <=> selenite(2-) [periplasm]
   Genes: LFMAKBMB_02370 or LFMAKBMB_02922 or LFMAKBMB_01549 or LFMAKBMB_03568

261. D-tartrate transport via diffusion (extracellular to periplasm) (TARTRDtex)
   D-tartrate(2-) [extracellular space] <=> D-tartrate(2-) [periplasm]
   Genes: LFMAKBMB_02370 or LFMAKBMB_01549 or LFMAKBMB_03568 or LFMAKBMB_02922

262. Biotin transport via diffusion (extracellular to periplasm) (BTNtex)
   biotinate [extracellular space] <=> biotinate [periplasm]
   Genes: LFMAKBMB_01549 or LFMAKBMB_02370 or LFMAKBMB_03568 or LFMAKBMB_02922

263. arbutin transport via diffusion (extracellular to periplasm) (ARBTtex)
   hydroquinone O-beta-D-glucopyranoside [extracellular space] => hydroquinone O-beta-D-glucopyranoside [periplasm]
   Genes: LFMAKBMB_01549 or LFMAKBMB_02922 or LFMAKBMB_02370 or LFMAKBMB_03568

264. pyridoxal transport via diffusion (extracellular) (PYDXtex)
   pyridoxal [extracellular space] <=> pyridoxal [periplasm]
   Genes: LFMAKBMB_01549 or LFMAKBMB_02922 or LFMAKBMB_02370 or LFMAKBMB_03568

265. pyridoxine transport via diffusion (extracellular) (PYDXNtex)
   pyridoxine [extracellular space] <=> pyridoxine [periplasm]
   Genes: LFMAKBMB_01549 or LFMAKBMB_02922 or LFMAKBMB_02370 or LFMAKBMB_03568

266. D-xylonate transport via diffusion (extracellular) (DXYLONtex)
   D-xylonate [extracellular space] <=> D-xylonate [periplasm]
   Genes: LFMAKBMB_02370 or LFMAKBMB_02922 or LFMAKBMB_01549

267. pyridoxamine transport via diffusion (extracellular) (PYDAMtex)
   pyridoxaminium(1+) [extracellular space] <=> pyridoxaminium(1+) [periplasm]
   Genes: LFMAKBMB_01549 or LFMAKBMB_02922 or LFMAKBMB_02370 or LFMAKBMB_03568

268. Pseudouridine transport via diffusion (extracellular to periplasm) (PSURItex)
   pseudouridine [extracellular space] <=> pseudouridine [periplasm]
   Genes: LFMAKBMB_02922 or LFMAKBMB_02370 or LFMAKBMB_01549 or LFMAKBMB_03568

269. chitobiose transport via diffusion (extracellular to periplasm) (CHTBStex)
   N,N'-diacetylchitobiose [extracellular space] <=> N,N'-diacetylchitobiose [periplasm]
   Genes: LFMAKBMB_01549 or LFMAKBMB_02922 or LFMAKBMB_02370 or LFMAKBMB_03568 or LFMAKBMB_03174

270. D-carnitine transport via diffusion (extracellular to periplasm) (CRNDtex)
   (S)-carnitine [extracellular space] <=> (S)-carnitine [periplasm]
   Genes: LFMAKBMB_02370 or LFMAKBMB_01549 or LFMAKBMB_03568 or LFMAKBMB_02922

271. uric acid transport (URATEtex)
   7H-purine-2,6,8-triol [extracellular space] <=> 7H-purine-2,6,8-triol [periplasm]
   Genes: LFMAKBMB_01549 or LFMAKBMB_03568 or LFMAKBMB_02922 or LFMAKBMB_02370

272. Fluoride transport via diffusion (Ftex)
   fluoride [periplasm] <=> fluoride [extracellular space]
   Genes: LFMAKBMB_03568 or LFMAKBMB_02922 or LFMAKBMB_01549 or LFMAKBMB_02370

273. L cystine transport via diffusion extracellular to periplasm (CYSItex)
   L-cystine [extracellular space] <=> L-cystine [periplasm]
   Genes: LFMAKBMB_02922 or LFMAKBMB_03568 or LFMAKBMB_02370 or LFMAKBMB_01549

274. Fusidic acid transport via diffusion (extracellular to periplasm) (__Ecoli_panGEMs__FUSAtex)
   Fusidic acid [extracellular space] <=> Fusidic acid [periplasm]
   Genes: LFMAKBMB_01549 or LFMAKBMB_02922 or LFMAKBMB_02370 or LFMAKBMB_03568

275. Quinate transport via diffusion (extracellular to periplasm) (QUIN2tex)
   (-)-quinic acid [extracellular space] <=> (-)-quinic acid [periplasm]
   Genes: LFMAKBMB_01549 or LFMAKBMB_02370 or LFMAKBMB_03568 or LFMAKBMB_02922